Organism: Rattus norvegicus
Category: Metabolic

Description
A triglyceride (TG, triacylglycerol, TAG, or triacylglyceride) is an ester derived from glycerol and three fatty acids. Triglycerides are the main constituents of body fat in humans and other animals, as well as vegetable fat. They are also present in the blood to enable the bidirectional transference of adipose fat and blood glucose from the liver, and are a major component of human skin oils (Wikipedia). De novo biosynthesis of triglycerides is also known as the phosphatidic acid pathway, and it is mainly associated with the liver and adipose tissue. All membrane-localized enzymes are coloured dark green in the image. First, dihydroxyacetone phosphate (or glycerone phosphate) from glycolysis is used by the cytosolic enzyme glycerol-3-phosphate dehydrogenase [NAD(+)] to synthesize sn-glycerol 3-phosphate. Second, the mitochondrial outer membrane enzyme glycerol-3-phosphate acyltransferase esterifies an acyl-group to the sn-1 position of sn-glycerol 3-phosphate to form 1-acyl-sn-glycerol 3-phosphate (lysophosphatidic acid or LPA). The next three steps are localized to the endoplasmic reticulum membrane. The enzyme 1-acyl-sn-glycerol-3-phosphate acyltransferase converts LPA into phosphatidic acid (1,2-diacyl-sn-glycerol 3-phosphate) by esterifying an acyl-group to the sn-2 position of the glycerol backbone. Next, magnesium-dependent phosphatidate phosphatase catalyzes the conversion of phosphatidic acid into diacylglycerol. Last, the enzyme diacylglycerol O-acyltransferase synthesizes triacylglycerol from diacylglycerol and a fatty acyl-CoA.

Proteins
Glycerol-3-phosphate dehydrogenase [NAD(+)] (Gpd1l, D3ZAP9); Glycerol-3-phosphate acyltransferase 2, mitochondrial (Gpat2, D3ZI76); 1-acylglycerol-3-phosphate O-acyltransferase 1; Lipin 2; Diacylglycerol O-acyltransferase 1 (Dgat1, Q9ERM3)

Metabolites
Coenzyme A; DG(14:1(9Z)/20:0/0:0); Dihydroxyacetone phosphate; Docosahexaenoyl-CoA; Eicosanoyl-CoA; Glycerol 3-phosphate; Hydrogen Ion; LPA(14:1(9Z)/0:0); Myristoleoyl-CoA; NAD; NADH; PA(14:1(9Z)/20:0); Phosphate; TG(14:1(9Z)/20:0/22:6(4Z,7Z,10Z,13Z,16Z,19Z)); Water

Reactions and transport
1. NADH + Dihydroxyacetone phosphate + Hydrogen Ion => NAD + Glycerol 3-phosphate; enzyme: Glycerol-3-phosphate dehydrogenase [NAD(+)], cytoplasmic (Gpd1l)
2. Myristoleoyl-CoA + Glycerol 3-phosphate => Coenzyme A + LPA(14:1(9Z)/0:0); enzyme: Glycerol-3-phosphate acyltransferase 2, mitochondrial (Gpat2)
3. Transport: LPA(14:1(9Z)/0:0) [Mitochondrial Outer Membrane] => LPA(14:1(9Z)/0:0) [Endoplasmic Reticulum Membrane]
4. Eicosanoyl-CoA + LPA(14:1(9Z)/0:0) => Coenzyme A + PA(14:1(9Z)/20:0); enzyme: 1-acylglycerol-3-phosphate O-acyltransferase 1
5. PA(14:1(9Z)/20:0) + Water => DG(14:1(9Z)/20:0/0:0) + Phosphate; enzyme: Lipin 2
6. Docosahexaenoyl-CoA + DG(14:1(9Z)/20:0/0:0) => Coenzyme A + TG(14:1(9Z)/20:0/22:6(4Z,7Z,10Z,13Z,16Z,19Z)); enzyme: Diacylglycerol O-acyltransferase (Dgat1)

Linked pathways
Glycolysis via Dihydroxyacetone phosphate

Pathway: De Novo Triacylglycerol Biosynthesis TG(14:1(9Z)/20:0/22:6(4Z,7Z,10Z,13Z,16Z,19Z)) (SMP0088617, PW089636)